AGORA2 Pseudomonas monteilii NBRC 103158: Purine catabolism
Organism: Pseudomonas monteilii NBRC 103158
13 reactions and 14 genes.
Reactions are grouped by the subsystem they have in other AGORA2 strains.

- 5-amino-1-(5-phospho-D-ribosyl)imidazole-4-carboxylate + H+ → 5-amino-1-(5-phospho-D-ribosyl)imidazole + CO2 in the cytoplasm. 5aizc decarboxylase (EC 4.1.1.21), encoded by (g.242449.CDS.2971 and g.242449.CDS.3644) or g.242449.CDS.3644 or g.242449.CDS.2971. MetaNetX MNXR81638.
- Adenosine + H2O + H+ → Inosine + Ammonium in the cytoplasm. Adenosine Deaminase (EC 3.5.4.4), encoded by g.242449.CDS.3142. Rhea 24411; KEGG R01560; MetaNetX MNXR95432.
- Inosine + phosphate ⇌ Hypoxanthine + alpha-D-Ribose 1-phosphate in the cytoplasm. Purine-Nucleoside Phosphorylase (Inosine) (EC 2.4.2.1, 2.4.2.15), encoded by g.242449.CDS.866. Rhea 27649; KEGG R01863; MetaNetX MNXR103347.
- Deoxyinosine + phosphate ⇌ 2-Deoxy-D-ribose 1-phosphate + Hypoxanthine in the cytoplasm. Purine-Nucleoside Phosphorylase (Deoxyinosine) (EC 2.4.2.1, 2.4.2.4), encoded by g.242449.CDS.866. Rhea 27753; KEGG R02748; MetaNetX MNXR103348.
- 2-deoxyadenosine + phosphate ⇌ 2-Deoxy-D-ribose 1-phosphate + Adenine in the cytoplasm. Purine-Nucleoside Phosphorylase (Deoxyadenosine) (EC 2.4.2.1), encoded by g.242449.CDS.866. Rhea 27745; KEGG R02557; MetaNetX MNXR103344.
- Deoxyguanosine + phosphate ⇌ 2-Deoxy-D-ribose 1-phosphate + Guanine in the cytoplasm. Purine-Nucleoside Phosphorylase (Deoxyguanosine) (EC 2.4.2.1, 2.4.2.4), encoded by g.242449.CDS.866. Rhea 27741; KEGG R01969; MetaNetX MNXR103346.
- Guanine + H2O + H+ → Ammonium + Xanthine in the cytoplasm. Guanine Deaminase (EC 3.5.4.3), encoded by g.242449.CDS.2957 or g.242449.CDS.3142. Rhea 14668; KEGG R01676; MetaNetX MNXR100464.
- 5-Phospho-alpha-D-ribose 1-diphosphate + Xanthine → Diphosphate + Xanthosine 5-phosphate in the cytoplasm. xanthine phosphoribosyltransferase (EC 2.4.2.22, 2.4.2.8), encoded by g.242449.CDS.4237 or g.242449.CDS.3139. KEGG R02142; MetaNetX MNXR105243.
- H2O + NAD+ + Xanthine → H+ + NADH + Urate in the cytoplasm. Xanthine:NAD+ Oxidoreductase (EC 1.17.1.4), encoded by g.242449.CDS.1630 or (g.242449.CDS.3474 and g.242449.CDS.3650 and g.242449.CDS.3650). MetaNetX MNXR5348.
- Guanosine + phosphate ⇌ Guanine + alpha-D-Ribose 1-phosphate in the cytoplasm. Purine-Nucleoside Phosphorylase (Guanosine) (EC 2.4.2.1, 2.4.2.15), encoded by g.242449.CDS.866. Rhea 13236; KEGG R02147; MetaNetX MNXR103345.
- Adenosine + H2O → Adenine + D-ribose in the cytoplasm. adenosine hydrolase (EC 3.2.2.8), encoded by g.242449.CDS.3397 or g.242449.CDS.483. MetaNetX MNXR68287.
- H2O + IMP → Inosine + phosphate in the cytoplasm. 5-Nucleotidase (IMP) (EC 3.1.3.5, 3.1.3.99), encoded by g.242449.CDS.5060. Rhea 27721; KEGG R01126; MetaNetX MNXR102030.
- H2O + Ureidoglycine ⇌ Ammonium + (-)-Ureidoglycolate in the cytoplasm. Ureidoglycine aminohydrolase (EC 3.5.3.26), encoded by g.242449.CDS.4528. MetaNetX MNXR84385.